Cardiolipin Biosynthesis CL(20:2(11Z,14Z)/20:5(5Z,8Z,11Z,14Z,17Z)/14:0/20:2(11Z,14Z)) (SMP0337429)

Organism: Mus musculus
Category: Metabolite Pathway / Metabolic

Description
Cardiolipin (CL) is an important component of the inner mitochondrial membrane where it constitutes about 20% of the total lipid composition. It is essential for the optimal function of numerous enzymes that are involved in mitochondrial energy metabolism (Wikipedia). Cardiolipin biosynthesis occurs mainly in the mitochondria, but there also exists an alternative synthesis route for CDP-diacylglycerol that takes place in the endoplasmic reticulum. This second route may supplement this pathway. All membrane-localized enzymes are coloured dark green in the image. First, dihydroxyacetone phosphate (or glycerone phosphate) from glycolysis is used by the cytosolic enzyme glycerol-3-phosphate dehydrogenase [NAD(+)] to synthesize sn-glycerol 3-phosphate. Second, the mitochondrial outer membrane enzyme glycerol-3-phosphate acyltransferase esterifies an acyl-group to the sn-1 position of sn-glycerol 3-phosphate to form 1-acyl-sn-glycerol 3-phosphate (lysophosphatidic acid or LPA). Third, the enzyme 1-acyl-sn-glycerol-3-phosphate acyltransferase converts LPA into phosphatidic acid (PA or 1,2-diacyl-sn-glycerol 3-phosphate) by esterifying an acyl-group to the sn-2 position of the glycerol backbone. PA is then transferred to the inner mitochondrial membrane to continue cardiolipin synthesis. Fourth, magnesium-dependent phosphatidate cytidylyltransferase catalyzes the conversion of PA into CDP-diacylglycerol. Fifth, CDP-diacylglycerol--glycerol-3-phosphate 3-phosphatidyltransferase synthesizes phosphatidylglycerophosphate (PGP). Sixth, phosphatidylglycerophosphatase and protein-tyrosine phosphatase dephosphorylates PGP to form phosphatidylglycerol (PG). Last, cardiolipin synthase catalyzes the synthesis of cardiolipin by transferring a phosphatidyl group from a second CDP-diacylglycerol to PG. It requires a divalent metal cation cofactor.

References
PMID 3027100, PMID 3755721, PMID 3015943, PMID 1721057, PMID 16682971, PMID 16141072